L-isoleucine biosynthesis V in an organism or community that the file does not name
Subsystem of GCA_001077535.2 (dienerlab/2026_strain_course), a genome-scale metabolic model of an organism or community that the file does not name. It holds 7 reactions and 4 genes.

reaction | equation | compartment | EC | gene rule | PMID
rxn00175_c0: Acetate:CoA ligase (AMP-forming) | ATP + CoA + Acetate -> PPi + H+ + AMP + Acetyl-CoA | cytosol | 6.2.1.1 | - | -
rxn00226_c0: ATP:acetate adenylyltransferase | ATP + Acetate -> PPi + Acetyl adenylate | cytosol | 6.2.1.1 | - | -
rxn00176_c0: acetyl adenylate:CoA acetyltransferase | CoA + Acetyl adenylate -> H+ + AMP + Acetyl-CoA | cytosol | 6.2.1.1 | - | -
rxn00806_c0: L-Leucine:2-oxoglutarate aminotransferase | 2-Oxoglutarate + L-Leucine <-> L-Glutamate + 4MOP | cytosol | 2.6.1.42 | - | -
rxn00903_c0: L-Valine:2-oxoglutarate aminotransferase | 2-Oxoglutarate + L-Valine <-> L-Glutamate + 3-Methyl-2-oxobutanoate | cytosol | 2.6.1.42 | - | -
rxn01575_c0: L-Isoleucine:2-oxoglutarate aminotransferase | 2-Oxoglutarate + L-Isoleucine <-> L-Glutamate + 3MOP | cytosol | 2.6.1.42 | - | -
rxn05940_c0: 2-oxobutanoate:ferredoxin 2-oxidoreductase (CoA-propionylating) | CoA + 2-Oxobutyrate + 2 Oxidizedferredoxin -> H+ + CO2 + Propionyl-CoA + 2 Reducedferredoxin | cytosol | 1.2.7.1 | (CP011968_1_125 or CP011968_1_2145 or CP011968_1_2384) and CP011968_1_126 | -

Genes: CP011968_1_125, CP011968_1_2145, CP011968_1_2384, CP011968_1_126